Microbial metabolism in diverse environments - Sphingomonas nostoxanthinifaciens (part 2 of 2)
KEGG pathway snos01120
Organism: Sphingomonas nostoxanthinifaciens (Prokaryotes > Bacteria > Alphaproteobacteria > Sphingomonas)
Genes are placed on KEGG's reference pathway by orthology. The organism may not use every step.
Only part of this genome's gene assignments is listed here.

Further reactions:
2-Oxoglutarate <=> Succinyl-CoA. 2-Oxoglutarate + CoA + NAD+ <=> Succinyl-CoA + CO2 + NADH + H+ (R08549, EC 1.2.1.105). Catalysed by dihydrolipoyl dehydrogenase: K8P63_06160, lpdA; 2-oxoglutarate dehydrogenase E2 component (dihydrolipoamide succinyltransferase): odhB (K8P63_07665).
L-Glutamate <=> L-Glutamyl-tRNA(Glu). tRNA(Glu) + L-Glutamate + ATP <=> L-Glutamyl-tRNA(Glu) + Diphosphate + AMP (R05578, EC 6.1.1.17). Catalysed by glutamyl-tRNA synthetase: K8P63_00915, gltX (K8P63_08800).
(S)-4-Amino-5-oxopentanoate <=> 5-Aminolevulinate. 5-Aminolevulinate <=> (S)-4-Amino-5-oxopentanoate (R02272, EC 5.4.3.8). Catalysed by glutamate-1-semialdehyde 2,1-aminomutase: K8P63_02370.
5-Aminolevulinate <=> Porphobilinogen. 2 5-Aminolevulinate <=> Porphobilinogen + 2 H2O (R00036, EC 4.2.1.24). Catalysed by porphobilinogen synthase: hemB (K8P63_15305).
Porphobilinogen <=> Hydroxymethylbilane. 4 Porphobilinogen + H2O <=> Hydroxymethylbilane + 4 Ammonia (R00084, EC 2.5.1.61). Catalysed by hydroxymethylbilane synthase: hemC (K8P63_19145).
Hydroxymethylbilane <=> Uroporphyrinogen III. Hydroxymethylbilane <=> Uroporphyrinogen III + H2O (R03165, EC 4.2.1.75). Catalysed by uroporphyrinogen-III synthase: K8P63_19150.
Uroporphyrinogen III <=> Precorrin 2. 2 S-Adenosyl-L-methionine + Uroporphyrinogen III <=> 2 S-Adenosyl-L-homocysteine + Precorrin 2 (R03194, EC 2.1.1.107). Catalysed by uroporphyrin-III C-methyltransferase / precorrin-2 dehydrogenase / sirohydrochlorin ferrochelatase: K8P63_14480; uroporphyrin-III C-methyltransferase: cobA (K8P63_08885), cobA (K8P63_16135).
Precorrin 2 <=> Sirohydrochlorin. Precorrin 2 + NAD+ <=> Sirohydrochlorin + NADH + H+ (R03947, EC 1.3.1.76). Catalysed by uroporphyrin-III C-methyltransferase / precorrin-2 dehydrogenase / sirohydrochlorin ferrochelatase: K8P63_14480.
3-Phospho-D-glycerate <=> 3-Phosphonooxypyruvate. 3-Phospho-D-glycerate + NAD+ <=> 3-Phosphonooxypyruvate + NADH + H+ (R01513, EC 1.1.1.95). Catalysed by D-3-phosphoglycerate dehydrogenase / 2-oxoglutarate reductase: serA (K8P63_17795).
D-Fructose 6-phosphate <=> D-Erythrose 4-phosphate. D-Fructose 6-phosphate + Orthophosphate <=> Acetyl phosphate + D-Erythrose 4-phosphate + H2O (R00761, EC 4.1.2.22). Catalysed by xylulose-5-phosphate/fructose-6-phosphate phosphoketolase: K8P63_11745.
D-Ribose 5-phosphate <=> 5-Phospho-alpha-D-ribose 1-diphosphate. ATP + D-Ribose 5-phosphate <=> AMP + 5-Phospho-alpha-D-ribose 1-diphosphate (R01049, EC 2.7.6.1). Catalysed by ribose-phosphate pyrophosphokinase: K8P63_00905.
D-Lysine <=> 6-Amino-2-oxohexanoate. D-Lysine + 2-Oxo acid <=> 6-Amino-2-oxohexanoate + D-Amino acid (R02851, EC 2.6.1.21). Catalysed by D-alanine transaminase: K8P63_19850.
L-Serine <=> O-Acetyl-L-serine. L-Serine + Acetyl-CoA <=> O-Acetyl-L-serine + CoA (R00586, EC 2.3.1.30). Catalysed by serine O-acetyltransferase: K8P63_03355, K8P63_07625, K8P63_08695, K8P63_13650.
Hydrogen sulfide + O-Acetyl-L-serine <=> Acetate + L-Cysteine. O-Acetyl-L-serine + Hydrogen sulfide <=> L-Cysteine + Acetate (R00897, EC 2.5.1.47). Catalysed by cysteine synthase: K8P63_01575, cysK (K8P63_04240).
L-Serine <=> 5,10-Methylenetetrahydromethanopterin. L-Serine + 5,6,7,8-Tetrahydromethanopterin <=> 5,10-Methylenetetrahydromethanopterin + Glycine + H2O (R09099, EC 2.1.2.1). Catalysed by glycine hydroxymethyltransferase: K8P63_19795.
2-Phospho-D-glycerate <=> 3-Phospho-D-glycerate (R01518, EC 5.4.2.11). Catalysed by 2,3-bisphosphoglycerate-dependent phosphoglycerate mutase: gpmA (K8P63_09545).
alpha-D-Glucose 6-phosphate <=> beta-D-Fructose 6-phosphate (R02740, EC 5.3.1.9). Catalysed by transaldolase / glucose-6-phosphate isomerase: K8P63_14090.
3,4-Dihydroxybenzoate <=> 4-Carboxy-2-hydroxymuconate semialdehyde. 3,4-Dihydroxybenzoate + Oxygen <=> 4-Carboxy-2-hydroxymuconate semialdehyde (R01632, EC 1.13.11.8). Catalysed by protocatechuate 4,5-dioxygenase, alpha chain: ligA (K8P63_14320); protocatechuate 4,5-dioxygenase, beta chain: K8P63_14325.
4-Hydroxybenzoate <=> 3,4-Dihydroxybenzoate. 4-Hydroxybenzoate + Oxygen + NADPH + H+ <=> 3,4-Dihydroxybenzoate + NADP+ + H2O (R01298, EC 1.14.13.2). Catalysed by p-hydroxybenzoate 3-monooxygenase: pobA (K8P63_12545).
S-(Hydroxymethyl)glutathione <=> S-Formylglutathione. S-(Hydroxymethyl)glutathione + NAD+ <=> S-Formylglutathione + NADH + H+ (R06983, EC 1.1.1.284). Catalysed by S-(hydroxymethyl)glutathione dehydrogenase / alcohol dehydrogenase: K8P63_19230.
S-Formylglutathione <=> Formate. S-Formylglutathione + H2O <=> Formate + Glutathione (R00527, EC 3.1.2.12). Catalysed by S-formylglutathione hydrolase: fghA (K8P63_19235).
D-Gluconic acid <=> 6-Phospho-D-gluconate. ATP + D-Gluconic acid <=> ADP + 6-Phospho-D-gluconate (R01737, EC 2.7.1.12). Catalysed by gluconokinase: K8P63_04030.
3-Oxopimeloyl-CoA <=> Glutaryl-CoA. 3-Oxopimeloyl-CoA + CoA <=> Glutaryl-CoA + Acetyl-CoA (R05586, EC 2.3.1.16). Catalysed by acetyl-CoA acyltransferase: K8P63_19765.
Xanthine <=> Urate. Xanthine + NAD+ + H2O <=> Urate + NADH + H+ (R02103, EC 1.17.1.4). Catalysed by xanthine dehydrogenase YagR molybdenum-binding subunit: K8P63_12440, K8P63_15450; xanthine dehydrogenase YagS FAD-binding subunit: K8P63_12435, K8P63_15455; xanthine dehydrogenase YagT iron-sulfur-binding subunit: paoA (K8P63_12430), K8P63_15460.
Ammonia <=> L-Glutamine. ATP + L-Glutamate + Ammonia <=> ADP + Orthophosphate + L-Glutamine (R00253, EC 6.3.1.2). Catalysed by glutamine synthetase: glnA (K8P63_14420).
3'-Phosphoadenylyl sulfate <=> Adenylyl sulfate. 3'-Phosphoadenylyl sulfate + H2O <=> Adenylyl sulfate + Orthophosphate (R00508, EC 3.1.3.7). Catalysed by 3'(2'), 5'-bisphosphate nucleotidase: cysQ (K8P63_01420).
Sulfite <=> Sulfate. Sulfite + Oxygen + H2O <=> Sulfate + Hydrogen peroxide (R00533, EC 1.8.3.1). Catalysed by sulfite oxidase: K8P63_16075.
O-Succinyl-L-homoserine + Hydrogen sulfide <=> L-Homocysteine + Succinate (R01288, EC 2.5.1.-). Catalysed by O-succinylhomoserine sulfhydrylase: K8P63_04060.
Methanethiol <=> Dimethyl sulfide. S-Adenosyl-L-methionine + Methanethiol <=> S-Adenosyl-L-homocysteine + Dimethyl sulfide (R11546, EC 2.1.1.334). Catalysed by methanethiol S-methyltransferase: K8P63_00220.
Thiosulfate <=> Sulfite. Thiosulfate + Cyanide ion <=> Sulfite + Thiocyanate (R01931, EC 2.8.1.1). Catalysed by thiosulfate/3-mercaptopyruvate sulfurtransferase: K8P63_02960.
Parapyruvate <=> Pyruvate. Parapyruvate <=> 2 Pyruvate (R00008, EC 4.1.3.17). Catalysed by 4-hydroxy-4-methyl-2-oxoglutarate aldolase: ligK (K8P63_14340).
D-Glucose 1-phosphate <=> UDP-glucose. UTP + D-Glucose 1-phosphate <=> Diphosphate + UDP-glucose (R00289, EC 2.7.7.9). Catalysed by UTP--glucose-1-phosphate uridylyltransferase: galU (K8P63_14485).
4-Carboxy-4-hydroxy-2-oxoadipate <=> Pyruvate + Oxaloacetate. 4-Carboxy-4-hydroxy-2-oxoadipate <=> Oxaloacetate + Pyruvate (R00350, EC 4.1.3.17). Catalysed by 4-hydroxy-4-methyl-2-oxoglutarate aldolase: ligK.
O-Phospho-L-serine <=> L-Serine. O-Phospho-L-serine + H2O <=> L-Serine + Orthophosphate (R00582, EC 3.1.3.3). Catalysed by phosphoserine phosphatase: serB (K8P63_01080).
(R)-Lactate <=> Pyruvate. (R)-Lactate + NAD+ <=> Pyruvate + NADH + H+ (R00704, EC 1.1.1.28). Catalysed by D-lactate dehydrogenase (quinone): dld (K8P63_00650), dld (K8P63_03655).
Ethanol <=> Acetaldehyde. Ethanol + NADP+ <=> Acetaldehyde + NADPH + H+ (R00746, EC 1.1.1.2). Catalysed by alcohol dehydrogenase (NADP+): K8P63_06225, K8P63_09665, K8P63_19275.
Ethanol <=> Acetaldehyde. Ethanol + NAD+ <=> Acetaldehyde + NADH + H+ (R00754, EC 1.1.1.1). Catalysed by S-(hydroxymethyl)glutathione dehydrogenase / alcohol dehydrogenase: K8P63_19230; alcohol dehydrogenase, propanol-preferring: adhP (K8P63_11780).
D-Fructose 1-phosphate <=> Glycerone phosphate. D-Fructose 1-phosphate <=> Glycerone phosphate + D-Glyceraldehyde (R02568, EC 4.1.2.13). Catalysed by fructose-bisphosphate aldolase, class I: K8P63_17050.
alpha-D-Glucose <=> beta-D-Glucose (R01602, EC 5.1.3.3). Catalysed by aldose 1-epimerase: K8P63_00715, K8P63_11995.
beta-D-Glucose <=> D-Glucono-1,5-lactone. beta-D-Glucose + NAD+ <=> D-Glucono-1,5-lactone + NADH + H+ (R01520, EC 1.1.1.47). Catalysed by glucose 1-dehydrogenase: K8P63_05665.
D-Glucono-1,5-lactone <=> D-Gluconic acid. D-Glucono-1,5-lactone + H2O <=> D-Gluconic acid (R01519, EC 3.1.1.17). Catalysed by gluconolactonase: K8P63_16045.
beta-D-Glucose <=> D-Glucono-1,5-lactone. beta-D-Glucose + NADP+ <=> D-Glucono-1,5-lactone + NADPH + H+ (R01521, EC 1.1.1.47). Catalysed by glucose 1-dehydrogenase: K8P63_05665.
beta-D-Glucose <=> beta-D-Glucose 6-phosphate. ATP + beta-D-Glucose <=> ADP + beta-D-Glucose 6-phosphate (R01600, EC 2.7.1.2). Catalysed by glucokinase: K8P63_14175.
alpha-D-Glucose <=> alpha-D-Glucose 6-phosphate. ATP + alpha-D-Glucose <=> ADP + alpha-D-Glucose 6-phosphate (R01786, EC 2.7.1.2). Catalysed by glucokinase: K8P63_14175.
D-Glucose 1-phosphate <=> alpha-D-Glucose 6-phosphate (R00959, EC 5.4.2.2). Catalysed by phosphoglucomutase: K8P63_07535.
D-Glucuronate <=> D-Fructuronate (R01482, EC 5.3.1.12). Catalysed by glucuronate isomerase: uxaC.
Pyridoxamine <=> Pyridoxal. Pyridoxamine + H2O + Oxygen <=> Pyridoxal + Ammonia + Hydrogen peroxide (R01710, EC 1.4.3.5). Catalysed by pyridoxamine 5'-phosphate oxidase: pdxH (K8P63_01225).
Pyridoxine <=> Pyridoxal. Pyridoxine + Oxygen <=> Pyridoxal + Hydrogen peroxide (R01711, EC 1.4.3.5). Catalysed by pyridoxamine 5'-phosphate oxidase: pdxH.
L-Homoserine <=> O-Phospho-L-homoserine. ATP + L-Homoserine <=> ADP + O-Phospho-L-homoserine (R01771, EC 2.7.1.39). Catalysed by homoserine kinase type II: thrB (K8P63_02065).
O-Phospho-L-homoserine <=> L-Threonine. O-Phospho-L-homoserine + H2O <=> L-Threonine + Orthophosphate (R01466, EC 4.2.3.1). Catalysed by threonine synthase: thrC (K8P63_00520).
L-Homoserine <=> O-Succinyl-L-homoserine. Succinyl-CoA + L-Homoserine <=> CoA + O-Succinyl-L-homoserine (R01777, EC 2.3.1.46). Catalysed by homoserine O-acetyltransferase/O-succinyltransferase: K8P63_11015, K8P63_13820.
L-Rhamnonate <=> 2-Dehydro-3-deoxy-L-rhamnonate. L-Rhamnonate <=> 2-Dehydro-3-deoxy-L-rhamnonate + H2O (R03774, EC 4.2.1.90). Catalysed by L-rhamnonate dehydratase: rhmD (K8P63_02110).
2,4-Diketo-3-deoxy-L-fuconate <=> (S)-Lactate. 2,4-Diketo-3-deoxy-L-fuconate + H2O <=> (S)-Lactate + Pyruvate (R10691, EC 3.7.1.26). Catalysed by 2,4-didehydro-3-deoxy-L-rhamnonate hydrolase: K8P63_02105.
epsilon-Caprolactone <=> 6-Hydroxyhexanoic acid. epsilon-Caprolactone + H2O <=> 6-Hydroxyhexanoic acid (R03751, EC 3.1.1.17). Catalysed by gluconolactonase: K8P63_16045.
N-Succinyl-LL-2,6-diaminoheptanedioate <=> LL-2,6-Diaminoheptanedioate. N-Succinyl-LL-2,6-diaminoheptanedioate + H2O <=> Succinate + LL-2,6-Diaminoheptanedioate (R02734, EC 3.5.1.18). Catalysed by succinyl-diaminopimelate desuccinylase: dapE (K8P63_18155).
LL-2,6-Diaminoheptanedioate <=> meso-2,6-Diaminoheptanedioate (R02735, EC 5.1.1.7). Catalysed by diaminopimelate epimerase: dapF (K8P63_01010).
meso-2,6-Diaminoheptanedioate <=> L-Lysine. meso-2,6-Diaminoheptanedioate <=> L-Lysine + CO2 (R00451, EC 4.1.1.20). Catalysed by diaminopimelate decarboxylase: lysA (K8P63_14490).
2-Carboxy-2,5-dihydro-5-oxofuran-2-acetate <=> 2-Oxo-2,3-dihydrofuran-5-acetate. 2-Carboxy-2,5-dihydro-5-oxofuran-2-acetate <=> 2-Oxo-2,3-dihydrofuran-5-acetate + CO2 (R03470, EC 4.1.1.44). Catalysed by 4-carboxymuconolactone decarboxylase: K8P63_02595, K8P63_12365.
D-Allose 6-phosphate <=> D-Allulose 6-phosphate (R09030, EC 5.3.1.6). Catalysed by ribose 5-phosphate isomerase B: rpiB.
7-Methyl-3-oxo-6-octenoyl-CoA <=> 5-Methylhex-4-enoyl-CoA + Acetyl-CoA. 7-Methyl-3-oxo-6-octenoyl-CoA + CoA <=> 5-Methylhex-4-enoyl-CoA + Acetyl-CoA (R08091, EC 2.3.1.16). Catalysed by acetyl-CoA acyltransferase: K8P63_19765.
(2E)-5-Methylhexa-2,4-dienoyl-CoA <=> 3-Hydroxy-5-methylhex-4-enoyl-CoA. (2E)-5-Methylhexa-2,4-dienoyl-CoA + H2O <=> 3-Hydroxy-5-methylhex-4-enoyl-CoA (R08093, EC 4.2.1.17). Catalysed by enoyl-CoA hydratase: K8P63_13275.
5-Methyl-3-oxo-4-hexenoyl-CoA <=> 3-Methylcrotonyl-CoA. 5-Methyl-3-oxo-4-hexenoyl-CoA + CoA <=> 3-Methylcrotonyl-CoA + Acetyl-CoA (R08095, EC 2.3.1.16). Catalysed by acetyl-CoA acyltransferase: K8P63_19765.
2,3,4,5-Tetrahydrodipicolinate <=> (2S,4S)-4-Hydroxy-2,3,4,5-tetrahydrodipicolinate. 2,3,4,5-Tetrahydrodipicolinate + NAD+ + H2O <=> (2S,4S)-4-Hydroxy-2,3,4,5-tetrahydrodipicolinate + NADH + H+ (R04198, EC 1.17.1.8). Catalysed by 4-hydroxy-tetrahydrodipicolinate reductase: dapB (K8P63_03000).
2,3,4,5-Tetrahydrodipicolinate <=> (2S,4S)-4-Hydroxy-2,3,4,5-tetrahydrodipicolinate. 2,3,4,5-Tetrahydrodipicolinate + NADP+ + H2O <=> (2S,4S)-4-Hydroxy-2,3,4,5-tetrahydrodipicolinate + NADPH + H+ (R04199, EC 1.17.1.8). Catalysed by 4-hydroxy-tetrahydrodipicolinate reductase: dapB.
Protoanemonin <=> cis-Acetylacrylate. Protoanemonin + H2O <=> cis-Acetylacrylate (R05510, EC 3.1.1.45). Catalysed by carboxymethylenebutenolidase: K8P63_12425.
2,3,4,5-Tetrahydrodipicolinate <=> N-Succinyl-2-L-amino-6-oxoheptanedioate. Succinyl-CoA + 2,3,4,5-Tetrahydrodipicolinate + H2O <=> CoA + N-Succinyl-2-L-amino-6-oxoheptanedioate (R04365, EC 2.3.1.117). Catalysed by 2,3,4,5-tetrahydropyridine-2,6-dicarboxylate N-succinyltransferase: dapD (K8P63_14525).
N-Succinyl-LL-2,6-diaminoheptanedioate <=> N-Succinyl-2-L-amino-6-oxoheptanedioate. N-Succinyl-LL-2,6-diaminoheptanedioate + 2-Oxoglutarate <=> N-Succinyl-2-L-amino-6-oxoheptanedioate + L-Glutamate (R04475, EC 2.6.1.17). Catalysed by acetylornithine/N-succinyldiaminopimelate aminotransferase: K8P63_10845.
4-Carboxy-4-hydroxy-2-oxoadipate <=> (1E,3E)-4-Hydroxybuta-1,3-diene-1,2,4-tricarboxylate. 4-Carboxy-4-hydroxy-2-oxoadipate <=> (1E)-4-Oxobut-1-ene-1,2,4-tricarboxylate + H2O (R04478, EC 4.2.1.83). Catalysed by 4-oxalmesaconate hydratase: K8P63_14315.
cis-4-Carboxymethylenebut-2-en-4-olide <=> 2-Maleylacetate. cis-4-Carboxymethylenebut-2-en-4-olide + H2O <=> 2-Maleylacetate (R03893, EC 3.1.1.45). Catalysed by carboxymethylenebutenolidase: K8P63_12425.
trans-3-Chloro-2-propene-1-ol <=> trans-3-Chloroallyl aldehyde. trans-3-Chloro-2-propene-1-ol + NAD+ <=> trans-3-Chloroallyl aldehyde + NADH + H+ (R05233, EC 1.1.1.1). Catalysed by S-(hydroxymethyl)glutathione dehydrogenase / alcohol dehydrogenase: K8P63_19230; alcohol dehydrogenase, propanol-preferring: adhP.
cis-3-Chloro-2-propene-1-ol <=> cis-3-Chloroallyl aldehyde. cis-3-Chloro-2-propene-1-ol + NAD+ <=> cis-3-Chloroallyl aldehyde + NADH + H+ (R05234, EC 1.1.1.1). Catalysed by S-(hydroxymethyl)glutathione dehydrogenase / alcohol dehydrogenase: K8P63_19230; alcohol dehydrogenase, propanol-preferring: adhP.
Benzoylacetyl-CoA <=> Benzoyl-CoA. Benzoylacetyl-CoA + CoA <=> Benzoyl-CoA + Acetyl-CoA (R05506, EC 2.3.1.16). Catalysed by acetyl-CoA acyltransferase: K8P63_19765.
cis-2-Chloro-4-carboxymethylenebut-2-en-1,4-olide <=> 2-Chloromaleylacetate. cis-2-Chloro-4-carboxymethylenebut-2-en-1,4-olide + H2O <=> 2-Chloromaleylacetate (R05511, EC 3.1.1.45). Catalysed by carboxymethylenebutenolidase: K8P63_12425.
trans-4-Carboxymethylenebut-2-en-4-olide <=> 2-Maleylacetate. trans-4-Carboxymethylenebut-2-en-4-olide + H2O <=> 2-Maleylacetate (R06838, EC 3.1.1.45). Catalysed by carboxymethylenebutenolidase: K8P63_12425.
2,5-Dichloro-carboxymethylenebut-2-en-4-olide <=> 2,5-Dichloro-4-oxohex-2-enedioate. 2,5-Dichloro-carboxymethylenebut-2-en-4-olide + H2O <=> 2,5-Dichloro-4-oxohex-2-enedioate (R06835, EC 3.1.1.45). Catalysed by carboxymethylenebutenolidase: K8P63_12425.
1-Hydroxymethylnaphthalene <=> 1-Naphthaldehyde. 1-Hydroxymethylnaphthalene + NAD+ <=> 1-Naphthaldehyde + NADH + H+ (R06917, EC 1.1.1.1). Catalysed by S-(hydroxymethyl)glutathione dehydrogenase / alcohol dehydrogenase: K8P63_19230; alcohol dehydrogenase, propanol-preferring: adhP.
(2-Naphthyl)methanol <=> 2-Naphthaldehyde. (2-Naphthyl)methanol + NAD+ <=> 2-Naphthaldehyde + NADH + H+ (R06927, EC 1.1.1.1). Catalysed by S-(hydroxymethyl)glutathione dehydrogenase / alcohol dehydrogenase: K8P63_19230; alcohol dehydrogenase, propanol-preferring: adhP.
Phenylacetonitrile <=> Phenylacetic acid. Phenylacetonitrile + 2 H2O <=> Phenylacetic acid + Ammonia (R07855, EC 3.5.5.1). Catalysed by nitrilase: K8P63_10660.
Benzonitrile <=> Benzoate. Benzonitrile + 2 H2O <=> Benzoate + Ammonia (R05591, EC 3.5.5.1). Catalysed by nitrilase: K8P63_10660.
5-Fluoromuconolactone <=> 2-Maleylacetate. 5-Fluoromuconolactone + H2O <=> 2-Maleylacetate + Hydrofluoric acid (R08120, EC 3.1.1.45). Catalysed by carboxymethylenebutenolidase: K8P63_12425.
4-Fluoromuconolactone <=> 2-Maleylacetate. 4-Fluoromuconolactone + H2O <=> 2-Maleylacetate + Hydrofluoric acid (R08121, EC 3.1.1.45). Catalysed by carboxymethylenebutenolidase: K8P63_12425.
2,3,5-Trichlorodienelactone <=> 2,3,5-Trichloromaleylacetate. 2,3,5-Trichlorodienelactone + H2O <=> 2,3,5-Trichloromaleylacetate (R09136, EC 3.1.1.45). Catalysed by carboxymethylenebutenolidase: K8P63_12425.
3-Chloro-2-methyldienelactone <=> 3-Chloro-2-methylmaleylacetate. 3-Chloro-2-methyldienelactone + H2O <=> 3-Chloro-2-methylmaleylacetate (R09220, EC 3.1.1.45). Catalysed by carboxymethylenebutenolidase: K8P63_12425.
2-Chloro-5-methyl-cis-dienelactone <=> 2-Chloro-5-methylmaleylacetate. 2-Chloro-5-methyl-cis-dienelactone + H2O <=> 2-Chloro-5-methylmaleylacetate (R09222, EC 3.1.1.45). Catalysed by carboxymethylenebutenolidase: K8P63_12425.
3-O-Methylgallate <=> 2-Pyrone-4,6-dicarboxylate. 3-O-Methylgallate + Oxygen <=> 2-Pyrone-4,6-dicarboxylate + Methanol (R04280, EC 1.13.11.8). Catalysed by protocatechuate 4,5-dioxygenase, alpha chain: ligA; protocatechuate 4,5-dioxygenase, beta chain: K8P63_14325.
Gallate <=> (1E)-4-Oxobut-1-ene-1,2,4-tricarboxylate. Gallate + Oxygen <=> (1E)-4-Oxobut-1-ene-1,2,4-tricarboxylate (R09565, EC 1.13.11.8). Catalysed by protocatechuate 4,5-dioxygenase, alpha chain: ligA; protocatechuate 4,5-dioxygenase, beta chain: K8P63_14325.
3-O-Methylgallate <=> 4-Carboxy-2-hydroxy-6-methoxy-6-oxohexa-2,4-dienoate. 3-O-Methylgallate + Oxygen <=> 4-Carboxy-2-hydroxy-6-methoxy-6-oxohexa-2,4-dienoate (R09272, EC 1.13.11.8). Catalysed by protocatechuate 4,5-dioxygenase, alpha chain: ligA; protocatechuate 4,5-dioxygenase, beta chain: K8P63_14325.
Methanesulfonic acid <=> Sulfite. Methanesulfonic acid + Reduced FMN + Oxygen <=> FMN + Sulfite + H2O + Formaldehyde (R10206, EC 1.14.14.34, 1.14.14.5). Catalysed by FMN reductase: K8P63_08710.
3,24-Dioxocholest-4-en-26-oyl-CoA <=> 3-Oxochol-4-en-24-oyl-CoA. 3,24-Dioxocholest-4-en-26-oyl-CoA + CoA <=> 3-Oxochol-4-en-24-oyl-CoA + Propanoyl-CoA (R13467, EC 2.3.1.16). Catalysed by acetyl-CoA acyltransferase: K8P63_19765.
3,22-Dioxochol-4-en-24-oyl-CoA <=> 3-Oxopregnene-20-carboxyl-CoA. 3,22-Dioxochol-4-en-24-oyl-CoA + CoA <=> 3-Oxopregnene-20-carboxyl-CoA + Acetyl-CoA (R13471, EC 2.3.1.16). Catalysed by acetyl-CoA acyltransferase: K8P63_19765.
3-[(3aS,4S,5R,7aS)-5-Hydroxy-7a-methyl-1-oxooctahydro-1H-inden-4-yl]-3-oxopropanoyl-CoA <=> (3aS,4S,5R,7aS)-5-Hydroxy-7a-methyl-1-oxooctahydro-1H-indene-4-carboxyl-CoA + Acetyl-CoA. 3-[(3aS,4S,5R,7aS)-5-Hydroxy-7a-methyl-1-oxooctahydro-1H-inden-4-yl]-3-oxopropanoyl-CoA + CoA <=> (3aS,4S,5R,7aS)-5-Hydroxy-7a-methyl-1-oxooctahydro-1H-indene-4-carboxyl-CoA + Acetyl-CoA (R13479, EC 2.3.1.16). Catalysed by acetyl-CoA acyltransferase: K8P63_19765.
9-Carboxy-6-methyl-3,7-dioxononanoyl-CoA <=> 7-Carboxy-4-methyl-5-oxoheptanoyl-CoA. 9-Carboxy-6-methyl-3,7-dioxononanoyl-CoA + CoA <=> 7-Carboxy-4-methyl-5-oxoheptanoyl-CoA + Acetyl-CoA (R13483, EC 2.3.1.16). Catalysed by acetyl-CoA acyltransferase: K8P63_19765.

Other genes on the map:
K8P63_03610: CoA transferase [K01796; EC 5.1.99.4]
K8P63_03260: dimethylsulfone monooxygenase [K17228; EC 1.14.14.35]

Modules complete in this genome:
Pentose phosphate pathway (Pentose phosphate cycle) (M00004)
Pentose phosphate pathway, oxidative phase, glucose-6P => ribulose-5P (M00006)
Pentose phosphate pathway, non-oxidative phase, fructose-6P => ribose-5P (M00007)
Entner-Doudoroff pathway, glucose-6P => glyceraldehyde-3P + pyruvate (M00008)
Assimilatory sulfate reduction, sulfate => H2S (M00176)
Assimilatory nitrate reduction, nitrate => ammonia (M00531)
CAM (Crassulacean acid metabolism), dark (M00168)
CAM (Crassulacean acid metabolism), light (M00169)

Related pathways:
Glycolysis / Gluconeogenesis; Citrate cycle (TCA cycle); Pentose phosphate pathway; Fructose and mannose metabolism; Ascorbate and aldarate metabolism; Purine metabolism; Glycine, serine and threonine metabolism; Lysine biosynthesis; Lysine degradation; Tyrosine metabolism; Phenylalanine metabolism; Chlorocyclohexane and chlorobenzene degradation; Benzoate degradation; Fluorobenzoate degradation; Phosphonate and phosphinate metabolism; Inositol phosphate metabolism; Pyruvate metabolism; Toluene degradation; Chloroalkane and chloroalkene degradation; Naphthalene degradation; Aminobenzoate degradation; Glyoxylate and dicarboxylate metabolism; Nitrotoluene degradation; Methane metabolism; Carbon fixation by Calvin cycle; Other carbon fixation pathways; Vitamin B6 metabolism; Nicotinate and nicotinamide metabolism; Pinene, camphor and geraniol degradation; Nitrogen metabolism; Sulfur metabolism; Caprolactam degradation
